bin_041 (David-Lee86/min-com-choc): heme degradation I
Organism: an organism or community that the file does not name
6 reactions and 4 genes.

- protoheme + 3 dioxygen + 3 a reduced [NADPH-hemoprotein reductase] + 2 H+ -> (Z,Z)-biliverdin-IX α + Fe2+ + carbon monoxide + 3 an oxidized [NADPH-hemoprotein reductase] + 3 H2O in the cytosol. ORP33 proteins, no gene assigned.
- (Z,Z)-biliverdin-IX α + NAD(P)H + H+ -> NAD(P)+ + (Z,Z)-bilirubin-IX α in the cytosol. Bilirubin:NAD+ oxidoreductase, no gene assigned.
- UDP-α-D-glucuronate + (Z,Z)-bilirubin-IX α -> C8-β-glucuronosyl-bilirubin-IX α + UDP in the cytosol. glucuronosyltransferase, encoded by (bin_041_contig1033_3568_4851_-) or (bin_041_contig1033_4881_5549_-) or (bin_041_contig1033_5774_6157_-) or (bin_041_contig1033_6190_6459_-).
- UDP-α-D-glucuronate + C8-β-glucuronosyl-bilirubin-IX α -> UDP + bis(β-glucosyluronate)bilirubin-IX α in the cytosol. glucuronosyltransferase, encoded by (bin_041_contig1033_3568_4851_-) or (bin_041_contig1033_4881_5549_-) or (bin_041_contig1033_5774_6157_-) or (bin_041_contig1033_6190_6459_-).
- UDP-α-D-glucuronate + (Z,Z)-bilirubin-IX α -> C12-β-glucuronosyl-bilirubin-IX α + UDP in the cytosol. glucuronosyltransferase, encoded by (bin_041_contig1033_3568_4851_-) or (bin_041_contig1033_4881_5549_-) or (bin_041_contig1033_5774_6157_-) or (bin_041_contig1033_6190_6459_-).
- UDP-α-D-glucuronate + C12-β-glucuronosyl-bilirubin-IX α -> UDP + bis(β-glucosyluronate)bilirubin-IX α in the cytosol. glucuronosyltransferase, encoded by (bin_041_contig1033_3568_4851_-) or (bin_041_contig1033_4881_5549_-) or (bin_041_contig1033_5774_6157_-) or (bin_041_contig1033_6190_6459_-).

Genes: bin_041_contig1033_3568_4851_-, bin_041_contig1033_4881_5549_-, bin_041_contig1033_5774_6157_-, bin_041_contig1033_6190_6459_-